281310.6 (emmamglass/PATHGENN): D-Glutamine and D-glutamate metabolism
Organism: Haemophilus influenzae 86-028NP
3 reactions and 4 genes.
The model file names no subsystems; reactions are grouped by the subsystem or pathway that their identifiers have in BiGG, VMH, KEGG or MetaCyc, so a group may be only a fragment of its pathway.
The model names genes by KEGG entries, such as cpor:BED41_07550. These are probably homologs, not this organism's own genes.

- UDP-MurNAc + ATP + L-Alanine -> ADP + Phosphate + H+ + UDP-N-acetylmuramoyl-L-alanine in the cytosol. UDP-N-acetylmuramate:L-alanine ligase (ADP-forming) (EC 6.3.2.8), encoded by cpor:BED41_07550 or hit:NTHI1307.
- UDP-N-acetylmuramoyl-L-alanine + D-Glutamate + ATP -> UDP-N-acetylmuramoyl-L-alanyl-D-glutamate + ADP + Phosphate + H+ in the cytosol. UDP-N-acetylmuramoyl-L-alanine:D-glutamate ligase(ADP-forming) (EC 6.3.2.9), encoded by hit:NTHI1303.
- L-Glutamate <-> D-Glutamate in the cytosol. Glutamate Racemase (EC 5.1.1.3), encoded by hit:NTHI2050.

Genes: hit:NTHI1303, cpor:BED41_07550, hit:NTHI1307, hit:NTHI2050